One subsystem of 1290427.3 (emmamglass/PATHGENN), a genome-scale metabolic model of Rickettsia prowazekii str. NMRC Madrid E: 5 reactions and 4 genes.
The model file names no subsystems; reactions are grouped by the subsystem or pathway that their identifiers have in BiGG, VMH, KEGG or MetaCyc, so a group may be only a fragment of its pathway.
The model names genes by KEGG entries, such as aae:aq_2138. These are probably homologs, not this organism's own genes.

- O-[S-(6-methoxycarbonylhexanoyl)pantetheine-4'-phosphoryl]-L-serine(1-) residue + H2O <=> 7-Hydroxy-7-oxoheptanoyl-[acyl-carrier protein] + Methanol in the cytosol. Pimelyl-[Acyl-Carrier Protein] Methyl Ester Hydrolase (EC 3.1.1.85), encoded by aae:aq_2138.
- BIOT + ATP => Biotinyl-5-AMP + PPi in the cytosol. Biotin:CoA ligase (AMP-forming) (EC 6.2.1.11, 6.3.4.10, 6.3.4.11), encoded by rpn:H374_5350.
- Apo-[carboxylase] + Biotinyl-5-AMP <=> Holo-[carboxylase] + AMP + 2 H+ in the cytosol. Biotinyl-5'-AMP:apo-[carboxylase] ligase (AMP-forming) (EC 6.3.4.10, 6.3.4.11, 6.3.4.15), encoded by rpn:H374_5350.
- 7-8-Diaminononanoate + ATP + CO2 => Dethiobiotin + ADP + Phosphate + 3 H+ in the cytosol. 7,8-Diaminononanoate:carbon-dioxide cyclo-ligase (EC 6.3.3.3), encoded by sgl:SG1466.
- S-Adenosyl-L-methionine + Malonyl-CoA <=> Malonyl-CoA methyl ester + S-Adenosyl-homocysteine in the cytosol. S-Adenosyl-L-Methionine:Malonyl-Coa O-Methyltransferase (EC 2.1.1.197), encoded by psal:PSLF89_480.

Genes: aae:aq_2138, rpn:H374_5350, sgl:SG1466, psal:PSLF89_480

Subsystem: Biotin metabolism